Starch and sucrose metabolism in Neisseria zoodegmatis
Subsystem of 326523.5 (emmamglass/ProbioticsAndWomensHealth), a genome-scale metabolic model of Neisseria zoodegmatis. It holds 3 reactions and 2 genes.
The model file names no subsystems; reactions are grouped by the subsystem or pathway that their identifiers have in BiGG, VMH, KEGG or MetaCyc, so a group may be only a fragment of its pathway.
The model names genes by KEGG entries, such as dco:SAMEA4475696_1400. These are probably homologs, not this organism's own genes.

- Maltose + H2O <-> 2 ALPHA-D-GLUCOSE in the cytosol. maltose glucohydrolase (EC 3.2.1.20), encoded by dco:SAMEA4475696_1400.
- H2O + Sucrose <-> FRUCTOSE + ALPHA-D-GLUCOSE in the cytosol. R06088 (EC 3.2.1.20, 3.2.1.26, 3.2.1.48), encoded by dco:SAMEA4475696_1400.
- UDPglucuronate <-> UDPgalacturonate in the cytosol. UDP glucuronic epimerase (EC 5.1.3.6), encoded by deo:CAY53_10930.